Phenylalanine metabolism in Lactobacillus fermentum ATCC 14931
Subsystem of AGORA2 Lactobacillus fermentum ATCC 14931, a genome-scale metabolic model of Lactobacillus fermentum ATCC 14931, version 2.01. It holds 7 reactions and 11 genes.
Reactions are grouped by the subsystem they have in other AGORA2 strains.

reaction | equation | compartment | EC | gene rule | PMID
LARGNAT: L-arogenate:2-oxoglutarate aminotransferase | L-Arogenate + Oxaloacetate ⇌ L-aspartate + Prephenate | cytoplasm | 2.6.1.57 | 525325.3.1071_21.peg or 525325.3.1247_21.peg or 525325.3.1299_21.peg or 525325.3.1713_21.peg or 525325.3.499_17_20.peg or 525325.3.499_17_20.peg or 525325.3.626_18.peg or 525325.3.991_21.peg | -
PPNDH: prephenate dehydratase | proton + Prephenate → Carbon dioxide + Water + keto-phenylpyruvate | cytoplasm | 4.2.1.51 | 525325.3.1241_10_13.peg | -
PHETA1: Phenylalanine Transaminase | 2-Oxoglutarate + L-phenylalanine ⇌ L-glutamate + keto-phenylpyruvate | cytoplasm | 2.6.1.1, 2.6.1.42, 2.6.1.5, 2.6.1.57, 2.6.1.58, 2.6.1.9 | 525325.3.1071_21.peg or 525325.3.1247_21.peg or 525325.3.1299_21.peg or 525325.3.1713_21.peg or 525325.3.499_17_20.peg or 525325.3.499_17_20.peg or 525325.3.626_18.peg or 525325.3.991_21.peg | -
SHKK: shikimate kinase | ATP + Shikimate → ADP + proton + Shikimate 5-phosphate | cytoplasm | 2.7.1.71 | 525325.3.1246_1.peg | -
PSCVT: 3-phosphoshikimate 1-carboxyvinyltransferase | Phosphoenolpyruvate + Shikimate 5-phosphate ⇌ 5-O-(1-Carboxyvinyl)-3-phosphoshikimate + hydrogenphosphate | cytoplasm | 2.5.1.19 | 525325.3.1244_6.peg | -
CHORS: chorismate synthase | 5-O-(1-Carboxyvinyl)-3-phosphoshikimate → chorismate + hydrogenphosphate | cytoplasm | 4.2.3.5 | 525325.3.1242_9.peg | -
CHORM: chorismate mutase | chorismate → Prephenate | cytoplasm | 5.4.99.5 | 525325.3.1241_10_13.peg | -

Genes: 525325.3.1241_10_13.peg, 525325.3.1242_9.peg, 525325.3.1071_21.peg, 525325.3.1247_21.peg, 525325.3.1299_21.peg, 525325.3.1713_21.peg, 525325.3.499_17_20.peg, 525325.3.626_18.peg, 525325.3.991_21.peg, 525325.3.1244_6.peg, 525325.3.1246_1.peg